AGORA2 Bacillus cereus BAG1X1 3: Caffeine metabolism
Organism: Bacillus cereus BAG1X1 3
4 reactions and 1 gene.

reaction | equation | compartment | EC | gene rule | PMID
1,7-dimethylxanthine:oxygen oxidoreductase | H2O + O2 + Paraxanthine → 1,7-Dimethyluric acid + Hydrogen peroxide | cytosol | - | WP_000917713.1 | -
1-methylxanthine:oxygen oxidoreductase | 1-Methylxanthine + H2O + O2 → 1-Methyluric acid + Hydrogen peroxide | cytosol | - | WP_000917713.1 | -
3,7-dimethylxanthine:oxygen oxidoreductase | 3,7-Dimethylxanthine + H2O + O2 → 3,7-Dimethyluric acid + Hydrogen peroxide | cytosol | - | WP_000917713.1 | -
7-methylxanthine:oxygen oxidoreductase | 7-Methylxanthine + H2O + O2 → 7-Methyluric acid + Hydrogen peroxide | cytosol | - | WP_000917713.1 | -